Steroid metabolism in Salmonella enterica subsp enterica serovar Agona str 53 F 08
Subsystem of AGORA2 Salmonella enterica subsp enterica serovar Agona str 53 F 08, a genome-scale metabolic model of Salmonella enterica subsp enterica serovar Agona str 53 F 08, version 2.01. It holds 4 reactions and 6 genes.

1. 3alpha,7alpha,24-trihydroxy-5beta-cholestanoyl-CoA oxidoreductase (NAD) (CE5166OR)
   25(S)-trihydroxycoprostanoyl-CoA + NAD+ ⇌ 3a,7a-Dihydroxy-5b-24-oxocholestanoyl-CoA + H+ + NADH  (cytosol)
   Genes: SA53_RS23820 or SA53_RS07725

2. cholesterol ester acylhydrolase (CHEAH)
   H2O + cholesterol ester ⇌ R total 2 position + cholesterol + H+  (cytosol)
   Genes: WP_000210991.1

3. 11-Deoxycorticosterone ketol-isomerase (DOCTNKI)
   11-deoxycorticosterone ⇌ 20-Hydroxy-3-oxopregn-4-en-21-al  (cytosol)
   Genes: SA53_RS09985 or WP_000724126.1

4. Steryl-Sulfatase (STS1), EC 3.1.6.2
   3beta-hydroxyandrost-5-en-17-one 3-sulfate(1-) + H2O → 3beta-hydroxyandrost-5-en-17-one + H+ + sulfate  (cytosol)
   Genes: SA53_RS11195